A KEGG organism pathway
Organism: Bacillus thuringiensis Bt407 (Prokaryotes > Bacteria > Bacilli > Bacillus)
Genes are placed on KEGG's reference pathway by orthology. The organism may not use every step.

Genes:
  nth (BTB_c15880): putative endonuclease III [K10773; EC 3.2.2.-, 4.2.99.18]
  BTB_502p00020: uracil-DNA glycosylase [K03648; EC 3.2.2.27]
  ung (BTB_c55980): uracil-DNA glycosylase Ung [K03648; EC 3.2.2.27]
  yfhQ (BTB_c05180): putative A/G-specific adenine glycosylase YfhQ [K03575; EC 3.2.2.31]
  BTB_c09550: putative 3-methyladenine DNA glycosylase [K03652; EC 3.2.2.21]
  mutM (BTB_c47370): formamidopyrimidine-DNA glycosylase MutM [K10563; EC 3.2.2.23, 4.2.99.18]
  yfjP (BTB_c04850): putative DNA-3-methyladenine glycosylase YfjP [K01247; EC 3.2.2.21]
  alkA (BTB_c38150): DNA-3-methyladenine glycosylase AlkA [K01247; EC 3.2.2.21]
  BTB_c15700: uracil-DNA glycosylase superfamily [K21929; EC 3.2.2.27]
  exoA (BTB_c38120): exodeoxyribonuclease ExoA [K01142; EC 3.1.11.2]
  nfo (BTB_c44280): putative endonuclease 4 [K01151; EC 3.1.21.2]
  polA2 (BTB_c47380): DNA polymerase I [K02335; EC 2.7.7.7]
  recJ (BTB_502p07360): single-stranded-DNA-specific exonuclease RecJ [K07462; EC 3.1.-.-]
  recJ (BTB_c45480): single-stranded-DNA-specific exonuclease RecJ [K07462; EC 3.1.-.-]
  ligA (BTB_502p01460): DNA ligase LigA [K01972; EC 6.5.1.2]
  ligA (BTB_c03560): DNA ligase LigA [K01972; EC 6.5.1.2]

This pathway is Base excision repair - Bacillus thuringiensis Bt407.
KEGG pathway btg03410
Class: Genetic Information Processing > Replication and repair
